Pool reactions in Homo sapiens (part 1 of 2)
Subsystem of blankName (kaist-sbml/BtaSBML2964), a genome-scale metabolic model of Homo sapiens. It holds 49 reactions and 18 genes.

1. 1-acylglycerol acylhydrolase (MAR00010), EC 3.1.1.23
   1-acylglycerol-VLDL pool + H2O -> glycerol + fatty acid-VLDL pool  (cytosol)
   Genes: MGLL or ABHD12 or ABHD6

2. MAR00011
   0.5 fatty acid-chylomicron pool + 0.5 fatty acid-VLDL pool -> fatty acid-uptake pool  (extracellular)

3. MAR00012
   fatty acid-uptake pool -> 0.0001 (10Z)-heptadecenoic acid + 0.0001 (11Z,14Z)-eicosadienoic acid + 0.0001 (11Z,14Z,17Z)-eicosatrienoic acid + 0.0001 (13Z)-eicosenoic acid + 0.0001 (13Z)-octadecenoic acid + 0.0001 (13Z,16Z)-docosadienoic acid + 0.0001 (4Z,7Z,10Z,13Z,16Z)-DPA + 0.0001 (6Z,9Z)-octadecadienoic acid + 0.0001 (6Z,9Z,12Z,15Z,18Z)-TPA + 0.0001 (6Z,9Z,12Z,15Z,18Z,21Z)-THA + 0.0001 (7Z)-octadecenoic acid + 0.0001 (7Z)-tetradecenoic acid + 0.0001 (9E)-tetradecenoic acid + 0.0001 (9Z,12Z,15Z,18Z)-TTA + 0.0001 (9Z,12Z,15Z,18Z,21Z)-TPA + 0.0001 10,13,16,19-docosatetraenoic acid + 0.0001 10,13,16-docosatriynoic acid + 0.0001 12,15,18,21-tetracosatetraenoic acid + 0.0001 13,16,19-docosatrienoic acid + 0.0001 7-palmitoleic acid + 0.0001 8,11-eicosadienoic acid + 0.0001 9-eicosenoic acid + 0.0001 9-heptadecylenic acid + 0.0001 adrenic acid + 0.0082 arachidonate + 0.0001 behenic acid + 0.0001 cerotic acid + 0.0001 cis-cetoleic acid + 0.0001 cis-erucic acid + 0.0001 cis-gondoic acid + 0.0001 cis-vaccenic acid + 0.0041 DHA + 0.002 dihomo-gamma-linolenate + 0.0001 DPA + 0.0001 eicosanoate + 0.0001 elaidate + 0.001 EPA + 0.0001 gamma-linolenate + 0.0001 henicosanoic acid + 0.0001 lauric acid + 0.0001 lignocerate + 0.1535 linoleate + 0.0092 linolenate + 0.0001 margaric acid + 0.0001 mead acid + 0.0338 myristic acid + 0.0001 nervonic acid + 0.0001 nonadecylic acid + 0.3837 oleate + 0.0001 omega-3-arachidonic acid + 0.3015 palmitate + 0.0522 palmitolate + 0.0001 pentadecylic acid + 0.0001 physeteric acid + 0.046 stearate + 0.0001 stearidonic acid + 0.0001 tricosanoic acid + 0.0001 tridecylic acid + 0.0001 ximenic acid  (extracellular)

4. MAR00013, EC 3.1.1.34
   HDL -> 20 cholesterol + 160 cholesterol-ester pool + HDL remnant  (extracellular)
   Genes: LPL

5. MAR00014, EC 3.1.1.34
   LDL -> 680 cholesterol + 1515 cholesterol-ester pool + LDL remnant  (extracellular)
   Genes: LPL

6. MAR00477
   2 bile-PC pool + PC-LD pool + PE-LD pool -> phospholipids extracellular pool  (extracellular)

7. MAR00685
   fatty acid-LD-TG1 pool (liver tissue) -> 0.0001 (10Z)-heptadecenoic acid + 0.0001 (11Z,14Z)-eicosadienoic acid + 0.0001 (11Z,14Z,17Z)-eicosatrienoic acid + 0.0001 (13Z)-eicosenoic acid + 0.0001 (13Z)-octadecenoic acid + 0.0001 (13Z,16Z)-docosadienoic acid + 0.0001 (4Z,7Z,10Z,13Z,16Z)-DPA + 0.0001 (6Z,9Z)-octadecadienoic acid + 0.0001 (6Z,9Z,12Z,15Z,18Z)-TPA + 0.0001 (6Z,9Z,12Z,15Z,18Z,21Z)-THA + 0.0001 (7Z)-octadecenoic acid + 0.0001 (7Z)-tetradecenoic acid + 0.0001 (9E)-tetradecenoic acid + 0.0001 (9Z,12Z,15Z,18Z)-TTA + 0.0001 (9Z,12Z,15Z,18Z,21Z)-TPA + 0.0001 10,13,16,19-docosatetraenoic acid + 0.0001 10,13,16-docosatriynoic acid + 0.0001 12,15,18,21-tetracosatetraenoic acid + 0.0001 13,16,19-docosatrienoic acid + 0.0001 7-palmitoleic acid + 0.0001 8,11-eicosadienoic acid + 0.0001 9-eicosenoic acid + 0.0001 9-heptadecylenic acid + 0.0001 adrenic acid + 0.0024 arachidonate + 0.0001 behenic acid + 0.0001 cerotic acid + 0.0001 cis-cetoleic acid + 0.0001 cis-erucic acid + 0.0001 cis-gondoic acid + 0.0208 cis-vaccenic acid + 0.0005 DHA + 0.0013 dihomo-gamma-linolenate + 0.0017 DPA + 0.0001 eicosanoate + 0.0001 elaidate + 0.0013 EPA + 0.0048 gamma-linolenate + 0.0001 henicosanoic acid + 0.0001 lauric acid + 0.0001 lignocerate + 0.0741 linoleate + 0.0037 linolenate + 0.0001 margaric acid + 0.0001 mead acid + 0.0096 myristic acid + 0.0001 nervonic acid + 0.0001 nonadecylic acid + 0.122 oleate + 0.0001 omega-3-arachidonic acid + 0.64 palmitate + 0.0286 palmitolate + 0.0001 pentadecylic acid + 0.0001 physeteric acid + 0.082 stearate + 0.0028 stearidonic acid + 0.0001 tricosanoic acid + 0.0001 tridecylic acid + 0.0001 ximenic acid  (cytosol)
   Evidence: PMID 16137923

8. MAR00688
   fatty acid-LD-PC pool (liver tissue) <-> 0.0005 (10Z)-heptadecenoic acid + 0.0005 (11Z,14Z)-eicosadienoic acid + 0.0005 (11Z,14Z,17Z)-eicosatrienoic acid + 0.0005 (13Z)-eicosenoic acid + 0.0005 (13Z)-octadecenoic acid + 0.0005 (13Z,16Z)-docosadienoic acid + 0.0039 (4Z,7Z,10Z,13Z,16Z)-DPA + 0.0005 (6Z,9Z)-octadecadienoic acid + 0.0005 (6Z,9Z,12Z,15Z,18Z)-TPA + 0.0005 (6Z,9Z,12Z,15Z,18Z,21Z)-THA + 0.0005 (7Z)-octadecenoic acid + 0.0005 (7Z)-tetradecenoic acid + 0.0005 (9E)-tetradecenoic acid + 0.0005 (9Z,12Z,15Z,18Z)-TTA + 0.0005 (9Z,12Z,15Z,18Z,21Z)-TPA + 0.0005 10,13,16,19-docosatetraenoic acid + 0.0005 10,13,16-docosatriynoic acid + 0.0005 12,15,18,21-tetracosatetraenoic acid + 0.0005 13,16,19-docosatrienoic acid + 0.0005 7-palmitoleic acid + 0.0005 8,11-eicosadienoic acid + 0.0005 9-eicosenoic acid + 0.0005 9-heptadecylenic acid + 0.0011 adrenic acid + 0.0709 arachidonate + 0.0005 behenic acid + 0.0005 cerotic acid + 0.0005 cis-cetoleic acid + 0.0005 cis-erucic acid + 0.0005 cis-gondoic acid + 0.0271 cis-vaccenic acid + 0.0252 DHA + 0.0228 dihomo-gamma-linolenate + 0.0056 DPA + 0.0005 eicosanoate + 0.0005 elaidate + 0.0109 EPA + 0.0036 gamma-linolenate + 0.0005 henicosanoic acid + 0.0005 lauric acid + 0.0005 lignocerate + 0.2479 linoleate + 0.0047 linolenate + 0.0005 margaric acid + 0.0005 mead acid + 0.0054 myristic acid + 0.0005 nervonic acid + 0.0005 nonadecylic acid + 0.1143 oleate + 0.0178 omega-3-arachidonic acid + 0.2781 palmitate + 0.0105 palmitolate + 0.0005 pentadecylic acid + 0.0005 physeteric acid + 0.1271 stearate + 0.0026 stearidonic acid + 0.0005 tricosanoic acid + 0.0005 tridecylic acid + 0.0005 ximenic acid  (cytosol)
   Evidence: PMID 16137923

9. MAR00692
   fatty acid-LD-SM pool (liver tissue) <-> 0.002 (10Z)-heptadecenoic acid + 0.002 (11Z,14Z)-eicosadienoic acid + 0.002 (11Z,14Z,17Z)-eicosatrienoic acid + 0.002 (13Z)-eicosenoic acid + 0.002 (13Z)-octadecenoic acid + 0.002 (13Z,16Z)-docosadienoic acid + 0.002 (4Z,7Z,10Z,13Z,16Z)-DPA + 0.002 (6Z,9Z)-octadecadienoic acid + 0.002 (6Z,9Z,12Z,15Z,18Z)-TPA + 0.002 (6Z,9Z,12Z,15Z,18Z,21Z)-THA + 0.002 (7Z)-octadecenoic acid + 0.002 (7Z)-tetradecenoic acid + 0.002 (9E)-tetradecenoic acid + 0.002 (9Z,12Z,15Z,18Z)-TTA + 0.002 (9Z,12Z,15Z,18Z,21Z)-TPA + 0.002 10,13,16,19-docosatetraenoic acid + 0.002 10,13,16-docosatriynoic acid + 0.002 12,15,18,21-tetracosatetraenoic acid + 0.002 13,16,19-docosatrienoic acid + 0.002 7-palmitoleic acid + 0.002 8,11-eicosadienoic acid + 0.002 9-eicosenoic acid + 0.002 9-heptadecylenic acid + 0.002 adrenic acid + 0.0136 arachidonate + 0.002 behenic acid + 0.002 cerotic acid + 0.002 cis-cetoleic acid + 0.002 cis-erucic acid + 0.002 cis-gondoic acid + 0.0453 cis-vaccenic acid + 0.003 DHA + 0.002 dihomo-gamma-linolenate + 0.002 DPA + 0.002 eicosanoate + 0.002 elaidate + 0.0068 EPA + 0.002 gamma-linolenate + 0.002 henicosanoic acid + 0.002 lauric acid + 0.002 lignocerate + 0.025 linoleate + 0.0075 linolenate + 0.002 margaric acid + 0.002 mead acid + 0.011 myristic acid + 0.002 nervonic acid + 0.002 nonadecylic acid + 0.061 oleate + 0.002 omega-3-arachidonic acid + 0.557 palmitate + 0.0358 palmitolate + 0.002 pentadecylic acid + 0.002 physeteric acid + 0.138 stearate + 0.002 stearidonic acid + 0.002 tricosanoic acid + 0.002 tridecylic acid + 0.002 ximenic acid  (cytosol)
   Evidence: PMID 16137923

10. Fatty acid pool formation and breakdown (MAR10033)
   fatty acid pool <-> 0.0004 (10Z)-heptadecenoic acid + 0.0004 (11Z,14Z)-eicosadienoic acid + 0.0004 (11Z,14Z,17Z)-eicosatrienoic acid + 0.0004 (13Z)-eicosenoic acid + 0.0004 (13Z)-octadecenoic acid + 0.0004 (13Z,16Z)-docosadienoic acid + 0.0038 (4Z,7Z,10Z,13Z,16Z)-DPA + 0.0004 (6Z,9Z)-octadecadienoic acid + 0.0004 (6Z,9Z,12Z,15Z,18Z)-TPA + 0.0004 (6Z,9Z,12Z,15Z,18Z,21Z)-THA + 0.0004 (7Z)-octadecenoic acid + 0.0004 (7Z)-tetradecenoic acid + 0.0004 (9E)-tetradecenoic acid + 0.0004 (9Z,12Z,15Z,18Z)-TTA + 0.0004 (9Z,12Z,15Z,18Z,21Z)-TPA + 0.0004 10,13,16,19-docosatetraenoic acid + 0.0004 10,13,16-docosatriynoic acid + 0.0004 12,15,18,21-tetracosatetraenoic acid + 0.0004 13,16,19-docosatrienoic acid + 0.0004 7-palmitoleic acid + 0.0004 8,11-eicosadienoic acid + 0.0004 9-eicosenoic acid + 0.0004 9-heptadecylenic acid + 0.0014 adrenic acid + 0.1083 arachidonate + 0.0004 behenic acid + 0.0004 cerotic acid + 0.0004 cis-cetoleic acid + 0.0004 cis-erucic acid + 0.0004 cis-gondoic acid + 0.025 cis-vaccenic acid + 0.0278 DHA + 0.0215 dihomo-gamma-linolenate + 0.0059 DPA + 0.0004 eicosanoate + 0.0004 elaidate + 0.0116 EPA + 0.0029 gamma-linolenate + 0.0004 henicosanoic acid + 0.0004 lauric acid + 0.0004 lignocerate + 0.1915 linoleate + 0.0084 linolenate + 0.0004 margaric acid + 0.0004 mead acid + 0.0133 myristic acid + 0.0004 nervonic acid + 0.0004 nonadecylic acid + 0.1545 oleate + 0.0115 omega-3-arachidonic acid + 0.222 palmitate + 0.0219 palmitolate + 0.0004 pentadecylic acid + 0.0004 physeteric acid + 0.1498 stearate + 0.0025 stearidonic acid + 0.0004 tricosanoic acid + 0.0004 tridecylic acid + 0.0004 ximenic acid  (cytosol)

11. MAR00686
   fatty acid-LD-TG2 pool (liver tissue) -> 0.0001 (10Z)-heptadecenoic acid + 0.0001 (11Z,14Z)-eicosadienoic acid + 0.0001 (11Z,14Z,17Z)-eicosatrienoic acid + 0.0001 (13Z)-eicosenoic acid + 0.0001 (13Z)-octadecenoic acid + 0.0001 (13Z,16Z)-docosadienoic acid + 0.0016 (4Z,7Z,10Z,13Z,16Z)-DPA + 0.0001 (6Z,9Z)-octadecadienoic acid + 0.0001 (6Z,9Z,12Z,15Z,18Z)-TPA + 0.0001 (6Z,9Z,12Z,15Z,18Z,21Z)-THA + 0.0001 (7Z)-octadecenoic acid + 0.0001 (7Z)-tetradecenoic acid + 0.0001 (9E)-tetradecenoic acid + 0.0001 (9Z,12Z,15Z,18Z)-TTA + 0.0001 (9Z,12Z,15Z,18Z,21Z)-TPA + 0.0001 10,13,16,19-docosatetraenoic acid + 0.0001 10,13,16-docosatriynoic acid + 0.0001 12,15,18,21-tetracosatetraenoic acid + 0.0001 13,16,19-docosatrienoic acid + 0.0001 7-palmitoleic acid + 0.0001 8,11-eicosadienoic acid + 0.0001 9-eicosenoic acid + 0.0001 9-heptadecylenic acid + 0.0032 adrenic acid + 0.0521 arachidonate + 0.0001 behenic acid + 0.0001 cerotic acid + 0.0001 cis-cetoleic acid + 0.0001 cis-erucic acid + 0.0001 cis-gondoic acid + 0.0217 cis-vaccenic acid + 0.0081 DHA + 0.0023 dihomo-gamma-linolenate + 0.0018 DPA + 0.0001 eicosanoate + 0.0001 elaidate + 0.0003 EPA + 0.003 gamma-linolenate + 0.0001 henicosanoic acid + 0.0001 lauric acid + 0.0001 lignocerate + 0.281 linoleate + 0.0119 linolenate + 0.0001 margaric acid + 0.0001 mead acid + 0.0024 myristic acid + 0.0001 nervonic acid + 0.0001 nonadecylic acid + 0.4226 oleate + 0.0001 omega-3-arachidonic acid + 0.12 palmitate + 0.0229 palmitolate + 0.0001 pentadecylic acid + 0.0001 physeteric acid + 0.0384 stearate + 0.0025 stearidonic acid + 0.0001 tricosanoic acid + 0.0001 tridecylic acid + 0.0001 ximenic acid  (cytosol)
   Evidence: PMID 16137923

12. MAR00687
   fatty acid-LD-TG3 pool (liver tissue) -> 0.0001 (10Z)-heptadecenoic acid + 0.0001 (11Z,14Z)-eicosadienoic acid + 0.0001 (11Z,14Z,17Z)-eicosatrienoic acid + 0.0001 (13Z)-eicosenoic acid + 0.0001 (13Z)-octadecenoic acid + 0.0001 (13Z,16Z)-docosadienoic acid + 0.0011 (4Z,7Z,10Z,13Z,16Z)-DPA + 0.0001 (6Z,9Z)-octadecadienoic acid + 0.0001 (6Z,9Z,12Z,15Z,18Z)-TPA + 0.0001 (6Z,9Z,12Z,15Z,18Z,21Z)-THA + 0.0001 (7Z)-octadecenoic acid + 0.0001 (7Z)-tetradecenoic acid + 0.0001 (9E)-tetradecenoic acid + 0.0001 (9Z,12Z,15Z,18Z)-TTA + 0.0001 (9Z,12Z,15Z,18Z,21Z)-TPA + 0.0001 10,13,16,19-docosatetraenoic acid + 0.0001 10,13,16-docosatriynoic acid + 0.0001 12,15,18,21-tetracosatetraenoic acid + 0.0001 13,16,19-docosatrienoic acid + 0.0001 7-palmitoleic acid + 0.0001 8,11-eicosadienoic acid + 0.0001 9-eicosenoic acid + 0.0001 9-heptadecylenic acid + 0.0022 adrenic acid + 0.0264 arachidonate + 0.0001 behenic acid + 0.0001 cerotic acid + 0.0001 cis-cetoleic acid + 0.0001 cis-erucic acid + 0.0001 cis-gondoic acid + 0.0194 cis-vaccenic acid + 0.0221 DHA + 0.0141 dihomo-gamma-linolenate + 0.0038 DPA + 0.0001 eicosanoate + 0.0001 elaidate + 0.0035 EPA + 0.0081 gamma-linolenate + 0.0001 henicosanoic acid + 0.0001 lauric acid + 0.0001 lignocerate + 0.278 linoleate + 0.0023 linolenate + 0.0001 margaric acid + 0.0001 mead acid + 0.003 myristic acid + 0.0001 nervonic acid + 0.0001 nonadecylic acid + 0.4519 oleate + 0.0001 omega-3-arachidonic acid + 0.0849 palmitate + 0.014 palmitolate + 0.0001 pentadecylic acid + 0.0001 physeteric acid + 0.0584 stearate + 0.0026 stearidonic acid + 0.0001 tricosanoic acid + 0.0001 tridecylic acid + 0.0001 ximenic acid  (cytosol)
   Evidence: PMID 16137923

13. MAR00689
   fatty acid-LD-PE pool (liver tissue) -> 0.0005 (10Z)-heptadecenoic acid + 0.0005 (11Z,14Z)-eicosadienoic acid + 0.0005 (11Z,14Z,17Z)-eicosatrienoic acid + 0.0005 (13Z)-eicosenoic acid + 0.0005 (13Z)-octadecenoic acid + 0.0005 (13Z,16Z)-docosadienoic acid + 0.0052 (4Z,7Z,10Z,13Z,16Z)-DPA + 0.0005 (6Z,9Z)-octadecadienoic acid + 0.0005 (6Z,9Z,12Z,15Z,18Z)-TPA + 0.0005 (6Z,9Z,12Z,15Z,18Z,21Z)-THA + 0.0005 (7Z)-octadecenoic acid + 0.0005 (7Z)-tetradecenoic acid + 0.0005 (9E)-tetradecenoic acid + 0.0005 (9Z,12Z,15Z,18Z)-TTA + 0.0005 (9Z,12Z,15Z,18Z,21Z)-TPA + 0.0005 10,13,16,19-docosatetraenoic acid + 0.0005 10,13,16-docosatriynoic acid + 0.0005 12,15,18,21-tetracosatetraenoic acid + 0.0005 13,16,19-docosatrienoic acid + 0.0005 7-palmitoleic acid + 0.0005 8,11-eicosadienoic acid + 0.0005 9-eicosenoic acid + 0.0005 9-heptadecylenic acid + 0.0007 adrenic acid + 0.2125 arachidonate + 0.0005 behenic acid + 0.0005 cerotic acid + 0.0005 cis-cetoleic acid + 0.0005 cis-erucic acid + 0.0005 cis-gondoic acid + 0.0285 cis-vaccenic acid + 0.0459 DHA + 0.0411 dihomo-gamma-linolenate + 0.0067 DPA + 0.0005 eicosanoate + 0.0005 elaidate + 0.0221 EPA + 0.0011 gamma-linolenate + 0.0005 henicosanoic acid + 0.0005 lauric acid + 0.0005 lignocerate + 0.1312 linoleate + 0.0166 linolenate + 0.0005 margaric acid + 0.0005 mead acid + 0.0319 myristic acid + 0.0005 nervonic acid + 0.0005 nonadecylic acid + 0.0619 oleate + 0.0163 omega-3-arachidonic acid + 0.1243 palmitate + 0.0327 palmitolate + 0.0005 pentadecylic acid + 0.0005 physeteric acid + 0.1983 stearate + 0.0025 stearidonic acid + 0.0005 tricosanoic acid + 0.0005 tridecylic acid + 0.0005 ximenic acid  (cytosol)
   Evidence: PMID 16137923

14. MAR00690
   fatty acid-LD-PS pool (liver tissue) -> 0.0005 (10Z)-heptadecenoic acid + 0.0005 (11Z,14Z)-eicosadienoic acid + 0.0005 (11Z,14Z,17Z)-eicosatrienoic acid + 0.0005 (13Z)-eicosenoic acid + 0.0005 (13Z)-octadecenoic acid + 0.0005 (13Z,16Z)-docosadienoic acid + 0.0055 (4Z,7Z,10Z,13Z,16Z)-DPA + 0.0005 (6Z,9Z)-octadecadienoic acid + 0.0005 (6Z,9Z,12Z,15Z,18Z)-TPA + 0.0005 (6Z,9Z,12Z,15Z,18Z,21Z)-THA + 0.0005 (7Z)-octadecenoic acid + 0.0005 (7Z)-tetradecenoic acid + 0.0005 (9E)-tetradecenoic acid + 0.0005 (9Z,12Z,15Z,18Z)-TTA + 0.0005 (9Z,12Z,15Z,18Z,21Z)-TPA + 0.0005 10,13,16,19-docosatetraenoic acid + 0.0005 10,13,16-docosatriynoic acid + 0.0005 12,15,18,21-tetracosatetraenoic acid + 0.0005 13,16,19-docosatrienoic acid + 0.0005 7-palmitoleic acid + 0.0005 8,11-eicosadienoic acid + 0.0005 9-eicosenoic acid + 0.0005 9-heptadecylenic acid + 0.0043 adrenic acid + 0.2005 arachidonate + 0.0005 behenic acid + 0.0005 cerotic acid + 0.0005 cis-cetoleic acid + 0.0005 cis-erucic acid + 0.0005 cis-gondoic acid + 0.0131 cis-vaccenic acid + 0.0931 DHA + 0.0089 dihomo-gamma-linolenate + 0.0329 DPA + 0.0005 eicosanoate + 0.0005 elaidate + 0.0286 EPA + 0.0011 gamma-linolenate + 0.0005 henicosanoic acid + 0.0005 lauric acid + 0.0005 lignocerate + 0.0177 linoleate + 0.0035 linolenate + 0.0005 margaric acid + 0.0005 mead acid + 0.0055 myristic acid + 0.0005 nervonic acid + 0.0005 nonadecylic acid + 0.0323 oleate + 0.0174 omega-3-arachidonic acid + 0.0337 palmitate + 0.0058 palmitolate + 0.0005 pentadecylic acid + 0.0005 physeteric acid + 0.4731 stearate + 0.0025 stearidonic acid + 0.0005 tricosanoic acid + 0.0005 tridecylic acid + 0.0005 ximenic acid  (cytosol)
   Evidence: PMID 16137923

15. MAR00691
   fatty acid-LD-PI pool (liver tissue) -> 0.0005 (10Z)-heptadecenoic acid + 0.0005 (11Z,14Z)-eicosadienoic acid + 0.0005 (11Z,14Z,17Z)-eicosatrienoic acid + 0.0005 (13Z)-eicosenoic acid + 0.0005 (13Z)-octadecenoic acid + 0.0005 (13Z,16Z)-docosadienoic acid + 0.0124 (4Z,7Z,10Z,13Z,16Z)-DPA + 0.0005 (6Z,9Z)-octadecadienoic acid + 0.0005 (6Z,9Z,12Z,15Z,18Z)-TPA + 0.0005 (6Z,9Z,12Z,15Z,18Z,21Z)-THA + 0.0005 (7Z)-octadecenoic acid + 0.0005 (7Z)-tetradecenoic acid + 0.0005 (9E)-tetradecenoic acid + 0.0005 (9Z,12Z,15Z,18Z)-TTA + 0.0005 (9Z,12Z,15Z,18Z,21Z)-TPA + 0.0005 10,13,16,19-docosatetraenoic acid + 0.0005 10,13,16-docosatriynoic acid + 0.0005 12,15,18,21-tetracosatetraenoic acid + 0.0005 13,16,19-docosatrienoic acid + 0.0005 7-palmitoleic acid + 0.0005 8,11-eicosadienoic acid + 0.0005 9-eicosenoic acid + 0.0005 9-heptadecylenic acid + 0.0031 adrenic acid + 0.2118 arachidonate + 0.0005 behenic acid + 0.0005 cerotic acid + 0.0005 cis-cetoleic acid + 0.0005 cis-erucic acid + 0.0005 cis-gondoic acid + 0.0266 cis-vaccenic acid + 0.0269 DHA + 0.0228 dihomo-gamma-linolenate + 0.0101 DPA + 0.0005 eicosanoate + 0.0005 elaidate + 0.0043 EPA + 0.0012 gamma-linolenate + 0.0005 henicosanoic acid + 0.0005 lauric acid + 0.0005 lignocerate + 0.0678 linoleate + 0.0019 linolenate + 0.0005 margaric acid + 0.0005 mead acid + 0.0056 myristic acid + 0.0005 nervonic acid + 0.0005 nonadecylic acid + 0.136 oleate + 0.0179 omega-3-arachidonic acid + 0.0678 palmitate + 0.0053 palmitolate + 0.0005 pentadecylic acid + 0.0005 physeteric acid + 0.3553 stearate + 0.0027 stearidonic acid + 0.0005 tricosanoic acid + 0.0005 tridecylic acid + 0.0005 ximenic acid  (cytosol)
   Evidence: PMID 16137923

16. MAR01185
   4(R)-hydroxy-dodec-(6Z)-enoate + CoA -> (2E)-dodecenoyl-CoA + H+ + O2  (mitochondria)

17. MAR01227
   4(S)-hydroxy-dodec-(6Z)-enoate + CoA -> (2E)-dodecenoyl-CoA + H+ + O2  (mitochondria)

18. MAR05233
   HDL remnant -> 2 apoA1 + 30 H+ + 90 PC-LD pool + 25 PE-LD pool + 30 PS-LD pool + 75 SM pool  (lysosome)

19. MAR05234
   2 apoA1 + 20 cholesterol + 160 cholesterol-ester pool + 30 H+ + 90 PC-LD pool + 25 PE-LD pool + 30 PS-LD pool + 75 SM pool -> HDL  (endoplasmic reticulum)

20. MAR05238
   LDL remnant -> 25 2-lysolecithin pool + apoB100 + 110 CDP-diacylglycerol-LD-PI pool + 220 H+ + 425 PC-LD pool + 30 PE-LD pool + 160 SM pool  (lysosome)

21. MAR05239
   25 2-lysolecithin pool + apoB100 + 110 CDP-diacylglycerol-LD-PI pool + 680 cholesterol + 1515 cholesterol-ester pool + 220 H+ + 425 PC-LD pool + 30 PE-LD pool + 160 SM pool -> LDL  (endoplasmic reticulum)

22. MAR05243
   VLDL remnant -> 165 2-lysolecithin pool + apoB100 + 7 apoE + 500 cholesterol + 1645 cholesterol-ester pool + H+ + 2165 PC-LD pool + 185 PE-LD pool + PI pool + 755 SM pool  (lysosome)

23. cholesterol-ester pool formation and breakdown (MAR10037)
   cholesterol-ester pool <-> 0.0004 cholesterol-ester-10,13,16,19-docosa + 0.0004 cholesterol-ester-10,13,16-docosa + 0.0004 cholesterol-ester-10-hepta + 0.0004 cholesterol-ester-11,14,17-eico + 0.0004 cholesterol-ester-11,14-eicosa + 0.0004 cholesterol-ester-11-docose + 0.0004 cholesterol-ester-11-eico + 0.0004 cholesterol-ester-12,15,18,21-tetracosa + 0.0004 cholesterol-ester-13,16,19-doco + 0.0004 cholesterol-ester-13,16-docosa + 0.0004 cholesterol-ester-13-docose + 0.0004 cholesterol-ester-13-eicose + 0.0004 cholesterol-ester-13-octade + 0.0004 cholesterol-ester-15-tetra + 0.0278 cholesterol-ester-4,7,10,13,16,19-doco + 0.0038 cholesterol-ester-4,7,10,13,16-docosa + 0.0116 cholesterol-ester-5,8,11,14,17-eico + 0.0004 cholesterol-ester-5,8,11-eico + 0.0004 cholesterol-ester-5-tetra + 0.0004 cholesterol-ester-6,9,12,15,18,21-tetra + 0.0004 cholesterol-ester-6,9,12,15,18-tetraco + 0.0025 cholesterol-ester-6,9,12,15-octa + 0.0004 cholesterol-ester-6,9-octa + 0.0059 cholesterol-ester-7,10,13,16,19-docosa + 0.0014 cholesterol-ester-7,10,13,16-docosa + 0.0004 cholesterol-ester-7-hexa + 0.0004 cholesterol-ester-7-octade + 0.0004 cholesterol-ester-7-tetrade + 0.0115 cholesterol-ester-8,11,14,17-eico + 0.0004 cholesterol-ester-8,11-eico + 0.0004 cholesterol-ester-9,12,15,18,21-tetra + 0.0004 cholesterol-ester-9,12,15,18-tetraco + 0.0004 cholesterol-ester-9-eicose + 0.0004 cholesterol-ester-9-heptade + 0.0004 cholesterol-ester-9-octa + 0.0004 cholesterol-ester-9-tetrade + 0.1083 cholesterol-ester-arach + 0.025 cholesterol-ester-cis-vac + 0.0215 cholesterol-ester-dihomo-gamma + 0.0004 cholesterol-ester-docosa + 0.0004 cholesterol-ester-eico + 0.0029 cholesterol-ester-gamma-lin + 0.0004 cholesterol-ester-heneico + 0.0004 cholesterol-ester-hepta + 0.0004 cholesterol-ester-hexacosa + 0.0004 cholesterol-ester-hexecose + 0.0004 cholesterol-ester-laur + 0.1915 cholesterol-ester-lin + 0.0084 cholesterol-ester-linolen + 0.0133 cholesterol-ester-myrist + 0.0004 cholesterol-ester-nanode + 0.1545 cholesterol-ester-ol + 0.222 cholesterol-ester-palm + 0.0219 cholesterol-ester-palmn + 0.0004 cholesterol-ester-penta + 0.1498 cholesterol-ester-stea + 0.0004 cholesterol-ester-tetraco + 0.0004 cholesterol-ester-trico + 0.0004 cholesterol-ester-tridec  (lysosome)

24. MAR05244
   165 2-lysolecithin pool + apoB100 + 7 apoE + 500 cholesterol + 1645 cholesterol-ester pool + H+ + 2165 PC-LD pool + 185 PE-LD pool + PI pool + 755 SM pool + 10385 TAG-VLDL pool -> VLDL  (endoplasmic reticulum)

25. MAR05247
   chylomicron remnant -> 2-lysolecithin pool + apoB48 + apoE + 2 cholesterol + 3 cholesterol-ester pool + 2 H+ + PC-LD pool + PE-LD pool + PI pool + PS-LD pool + SM pool + 90 TAG-chylomicron pool  (lysosome)

26. MAR05257
   fatty acid-LD-PC pool (liver tissue) -> 0.0005 (10Z)-heptadecenoic acid + 0.0005 (11Z,14Z)-eicosadienoic acid + 0.0005 (11Z,14Z,17Z)-eicosatrienoic acid + 0.0005 (13Z)-eicosenoic acid + 0.0005 (13Z)-octadecenoic acid + 0.0005 (13Z,16Z)-docosadienoic acid + 0.0039 (4Z,7Z,10Z,13Z,16Z)-DPA + 0.0005 (6Z,9Z)-octadecadienoic acid + 0.0005 (6Z,9Z,12Z,15Z,18Z)-TPA + 0.0005 (6Z,9Z,12Z,15Z,18Z,21Z)-THA + 0.0005 (7Z)-octadecenoic acid + 0.0005 (7Z)-tetradecenoic acid + 0.0005 (9E)-tetradecenoic acid + 0.0005 (9Z,12Z,15Z,18Z)-TTA + 0.0005 (9Z,12Z,15Z,18Z,21Z)-TPA + 0.0005 10,13,16,19-docosatetraenoic acid + 0.0005 10,13,16-docosatriynoic acid + 0.0005 12,15,18,21-tetracosatetraenoic acid + 0.0005 13,16,19-docosatrienoic acid + 0.0005 7-palmitoleic acid + 0.0005 8,11-eicosadienoic acid + 0.0005 9-eicosenoic acid + 0.0005 9-heptadecylenic acid + 0.0011 adrenic acid + 0.0709 arachidonate + 0.0005 behenic acid + 0.0005 cerotic acid + 0.0005 cis-cetoleic acid + 0.0005 cis-erucic acid + 0.0005 cis-gondoic acid + 0.0271 cis-vaccenic acid + 0.0252 DHA + 0.0228 dihomo-gamma-linolenate + 0.0056 DPA + 0.0005 eicosanoate + 0.0005 elaidate + 0.0109 EPA + 0.0036 gamma-linolenate + 0.0005 henicosanoic acid + 0.0005 lauric acid + 0.0005 lignocerate + 0.2479 linoleate + 0.0047 linolenate + 0.0005 margaric acid + 0.0005 mead acid + 0.0054 myristic acid + 0.0005 nervonic acid + 0.0005 nonadecylic acid + 0.1143 oleate + 0.0178 omega-3-arachidonic acid + 0.2781 palmitate + 0.0105 palmitolate + 0.0005 pentadecylic acid + 0.0005 physeteric acid + 0.1271 stearate + 0.0026 stearidonic acid + 0.0005 tricosanoic acid + 0.0005 tridecylic acid + 0.0005 ximenic acid  (endoplasmic reticulum)
   Evidence: PMID 16137923

27. Fatty acid pool formation and breakdown (MAR10034)
   fatty acid pool <-> 0.0004 (10Z)-heptadecenoic acid + 0.0004 (11Z,14Z)-eicosadienoic acid + 0.0004 (11Z,14Z,17Z)-eicosatrienoic acid + 0.0004 (13Z)-eicosenoic acid + 0.0004 (13Z)-octadecenoic acid + 0.0004 (13Z,16Z)-docosadienoic acid + 0.0038 (4Z,7Z,10Z,13Z,16Z)-DPA + 0.0004 (6Z,9Z)-octadecadienoic acid + 0.0004 (6Z,9Z,12Z,15Z,18Z)-TPA + 0.0004 (6Z,9Z,12Z,15Z,18Z,21Z)-THA + 0.0004 (7Z)-octadecenoic acid + 0.0004 (7Z)-tetradecenoic acid + 0.0004 (9E)-tetradecenoic acid + 0.0004 (9Z,12Z,15Z,18Z)-TTA + 0.0004 (9Z,12Z,15Z,18Z,21Z)-TPA + 0.0004 10,13,16,19-docosatetraenoic acid + 0.0004 10,13,16-docosatriynoic acid + 0.0004 12,15,18,21-tetracosatetraenoic acid + 0.0004 13,16,19-docosatrienoic acid + 0.0004 7-palmitoleic acid + 0.0004 8,11-eicosadienoic acid + 0.0004 9-eicosenoic acid + 0.0004 9-heptadecylenic acid + 0.0014 adrenic acid + 0.1083 arachidonate + 0.0004 behenic acid + 0.0004 cerotic acid + 0.0004 cis-cetoleic acid + 0.0004 cis-erucic acid + 0.0004 cis-gondoic acid + 0.025 cis-vaccenic acid + 0.0278 DHA + 0.0215 dihomo-gamma-linolenate + 0.0059 DPA + 0.0004 eicosanoate + 0.0004 elaidate + 0.0116 EPA + 0.0029 gamma-linolenate + 0.0004 henicosanoic acid + 0.0004 lauric acid + 0.0004 lignocerate + 0.1915 linoleate + 0.0084 linolenate + 0.0004 margaric acid + 0.0004 mead acid + 0.0133 myristic acid + 0.0004 nervonic acid + 0.0004 nonadecylic acid + 0.1545 oleate + 0.0115 omega-3-arachidonic acid + 0.222 palmitate + 0.0219 palmitolate + 0.0004 pentadecylic acid + 0.0004 physeteric acid + 0.1498 stearate + 0.0025 stearidonic acid + 0.0004 tricosanoic acid + 0.0004 tridecylic acid + 0.0004 ximenic acid  (endoplasmic reticulum)

28. MAR09022
   TAG-extraction -> 0.5 TAG-chylomicron pool + 0.5 TAG-VLDL pool  (extracellular)

29. 1-acylglycerol-3-phosphate pool formation and breakdown (MAR10035)
   1-acylglycerol-3P pool <-> 0.0004 1-acylglycerol-3P-10,13,16,19-doco + 0.0004 1-acylglycerol-3P-10,13,16-docosa + 0.0004 1-acylglycerol-3P-10-heptade + 0.0004 1-acylglycerol-3P-11,14,17-eico + 0.0004 1-acylglycerol-3P-11,14-eicosa + 0.0004 1-acylglycerol-3P-11-docose + 0.0004 1-acylglycerol-3P-11-eico + 0.0004 1-acylglycerol-3P-12,15,18,21-tetra + 0.0004 1-acylglycerol-3P-13,16,19-doco + 0.0004 1-acylglycerol-3P-13,16-docosa + 0.0004 1-acylglycerol-3P-13-docose + 0.0004 1-acylglycerol-3P-13-eicose + 0.0004 1-acylglycerol-3P-13-octade + 0.0004 1-acylglycerol-3P-15-tetra + 0.0278 1-acylglycerol-3P-4,7,10,13,16,19-doco + 0.0038 1-acylglycerol-3P-4,7,10,13,16-docosa + 0.0116 1-acylglycerol-3P-5,8,11,14,17-eico + 0.0004 1-acylglycerol-3P-5,8,11-eico + 0.0004 1-acylglycerol-3P-5-tetrade + 0.0004 1-acylglycerol-3P-6,9,12,15,18,21-tetra + 0.0004 1-acylglycerol-3P-6,9,12,15,18-tetraco + 0.0025 1-acylglycerol-3P-6,9,12,15-octa + 0.0004 1-acylglycerol-3P-6,9-octa + 0.0059 1-acylglycerol-3P-7,10,13,16,19-docosa + 0.0014 1-acylglycerol-3P-7,10,13,16-docosa + 0.0004 1-acylglycerol-3P-7-hexade + 0.0004 1-acylglycerol-3P-7-octade + 0.0004 1-acylglycerol-3P-7-tetrade + 0.0115 1-acylglycerol-3P-8,11,14,17-eico + 0.0004 1-acylglycerol-3P-8,11-eico + 0.0004 1-acylglycerol-3P-9,12,15,18,21-tetra + 0.0004 1-acylglycerol-3P-9,12,15,18-tetraco + 0.0004 1-acylglycerol-3P-9-eicose + 0.0004 1-acylglycerol-3P-9-heptade + 0.0004 1-acylglycerol-3P-9-octade + 0.0004 1-acylglycerol-3P-9-tetrade + 0.1083 1-acylglycerol-3P-arach + 0.025 1-acylglycerol-3P-cis-vac + 0.0215 1-acylglycerol-3P-dihomo-gamma + 0.0004 1-acylglycerol-3P-docosa + 0.0004 1-acylglycerol-3P-eico + 0.0029 1-acylglycerol-3P-gamma-lin + 0.0004 1-acylglycerol-3P-heneico + 0.0004 1-acylglycerol-3P-heptade + 0.0004 1-acylglycerol-3P-hexacosa + 0.0004 1-acylglycerol-3P-hexecose + 0.0004 1-acylglycerol-3P-laur + 0.1915 1-acylglycerol-3P-lin + 0.0084 1-acylglycerol-3P-linolen + 0.0133 1-acylglycerol-3P-myrist + 0.0004 1-acylglycerol-3P-nanode + 0.1545 1-acylglycerol-3P-ol + 0.222 1-acylglycerol-3P-palm + 0.0219 1-acylglycerol-3P-palmn + 0.0004 1-acylglycerol-3P-pentade + 0.1498 1-acylglycerol-3P-stea + 0.0004 1-acylglycerol-3P-tetraco + 0.0004 1-acylglycerol-3P-trico + 0.0004 1-acylglycerol-3P-tridec  (cytosol)

30. MAR00555
   0.0001 1-acylglycerol-3P-10,13,16,19-doco + 0.0001 1-acylglycerol-3P-10,13,16-docosa + 0.0001 1-acylglycerol-3P-10-heptade + 0.0001 1-acylglycerol-3P-11,14,17-eico + 0.0001 1-acylglycerol-3P-11,14-eicosa + 0.0001 1-acylglycerol-3P-11-docose + 0.0001 1-acylglycerol-3P-11-eico + 0.0001 1-acylglycerol-3P-12,15,18,21-tetra + 0.0001 1-acylglycerol-3P-13,16,19-doco + 0.0001 1-acylglycerol-3P-13,16-docosa + 0.0001 1-acylglycerol-3P-13-docose + 0.0001 1-acylglycerol-3P-13-eicose + 0.0001 1-acylglycerol-3P-13-octade + 0.0001 1-acylglycerol-3P-15-tetra + 0.0005 1-acylglycerol-3P-4,7,10,13,16,19-doco + 0.0001 1-acylglycerol-3P-4,7,10,13,16-docosa + 0.0013 1-acylglycerol-3P-5,8,11,14,17-eico + 0.0001 1-acylglycerol-3P-5,8,11-eico + 0.0001 1-acylglycerol-3P-5-tetrade + 0.0001 1-acylglycerol-3P-6,9,12,15,18,21-tetra + 0.0001 1-acylglycerol-3P-6,9,12,15,18-tetraco + 0.0028 1-acylglycerol-3P-6,9,12,15-octa + 0.0001 1-acylglycerol-3P-6,9-octa + 0.0017 1-acylglycerol-3P-7,10,13,16,19-docosa + 0.0001 1-acylglycerol-3P-7,10,13,16-docosa + 0.0286 1-acylglycerol-3P-7-hexade + 0.0001 1-acylglycerol-3P-7-octade + 0.0001 1-acylglycerol-3P-7-tetrade + 0.0001 1-acylglycerol-3P-8,11,14,17-eico + 0.0001 1-acylglycerol-3P-8,11-eico + 0.0001 1-acylglycerol-3P-9,12,15,18,21-tetra + 0.0001 1-acylglycerol-3P-9,12,15,18-tetraco + 0.0001 1-acylglycerol-3P-9-eicose + 0.0001 1-acylglycerol-3P-9-heptade + 0.0001 1-acylglycerol-3P-9-octade + 0.0001 1-acylglycerol-3P-9-tetrade + 0.0024 1-acylglycerol-3P-arach + 0.0208 1-acylglycerol-3P-cis-vac + 0.0013 1-acylglycerol-3P-dihomo-gamma + 0.0001 1-acylglycerol-3P-docosa + 0.0001 1-acylglycerol-3P-eico + 0.0048 1-acylglycerol-3P-gamma-lin + 0.0001 1-acylglycerol-3P-heneico + 0.0001 1-acylglycerol-3P-heptade + 0.0001 1-acylglycerol-3P-hexacosa + 0.0001 1-acylglycerol-3P-hexecose + 0.0001 1-acylglycerol-3P-laur + 0.0741 1-acylglycerol-3P-lin + 0.0037 1-acylglycerol-3P-linolen + 0.0096 1-acylglycerol-3P-myrist + 0.0001 1-acylglycerol-3P-nanode + 0.122 1-acylglycerol-3P-ol + 0.64 1-acylglycerol-3P-palm + 0.0001 1-acylglycerol-3P-palmn + 0.0001 1-acylglycerol-3P-pentade + 0.082 1-acylglycerol-3P-stea + 0.0001 1-acylglycerol-3P-tetraco + 0.0001 1-acylglycerol-3P-trico + 0.0001 1-acylglycerol-3P-tridec -> 1-acylglycerol-3P-LD-TG1 pool (liver tissue)  (cytosol)
   Evidence: PMID 16137923

31. MAR00556
   0.0005 1-acylglycerol-3P-10,13,16,19-doco + 0.0005 1-acylglycerol-3P-10,13,16-docosa + 0.0005 1-acylglycerol-3P-10-heptade + 0.0005 1-acylglycerol-3P-11,14,17-eico + 0.0005 1-acylglycerol-3P-11,14-eicosa + 0.0005 1-acylglycerol-3P-11-docose + 0.0005 1-acylglycerol-3P-11-eico + 0.0005 1-acylglycerol-3P-12,15,18,21-tetra + 0.0005 1-acylglycerol-3P-13,16,19-doco + 0.0005 1-acylglycerol-3P-13,16-docosa + 0.0005 1-acylglycerol-3P-13-docose + 0.0005 1-acylglycerol-3P-13-eicose + 0.0005 1-acylglycerol-3P-13-octade + 0.0005 1-acylglycerol-3P-15-tetra + 0.0252 1-acylglycerol-3P-4,7,10,13,16,19-doco + 0.0039 1-acylglycerol-3P-4,7,10,13,16-docosa + 0.0109 1-acylglycerol-3P-5,8,11,14,17-eico + 0.0005 1-acylglycerol-3P-5,8,11-eico + 0.0005 1-acylglycerol-3P-5-tetrade + 0.0005 1-acylglycerol-3P-6,9,12,15,18,21-tetra + 0.0005 1-acylglycerol-3P-6,9,12,15,18-tetraco + 0.0026 1-acylglycerol-3P-6,9,12,15-octa + 0.0005 1-acylglycerol-3P-6,9-octa + 0.0056 1-acylglycerol-3P-7,10,13,16,19-docosa + 0.0011 1-acylglycerol-3P-7,10,13,16-docosa + 0.0105 1-acylglycerol-3P-7-hexade + 0.0005 1-acylglycerol-3P-7-octade + 0.0005 1-acylglycerol-3P-7-tetrade + 0.0178 1-acylglycerol-3P-8,11,14,17-eico + 0.0005 1-acylglycerol-3P-8,11-eico + 0.0005 1-acylglycerol-3P-9,12,15,18,21-tetra + 0.0005 1-acylglycerol-3P-9,12,15,18-tetraco + 0.0005 1-acylglycerol-3P-9-eicose + 0.0005 1-acylglycerol-3P-9-heptade + 0.0005 1-acylglycerol-3P-9-octade + 0.0005 1-acylglycerol-3P-9-tetrade + 0.0709 1-acylglycerol-3P-arach + 0.0271 1-acylglycerol-3P-cis-vac + 0.0228 1-acylglycerol-3P-dihomo-gamma + 0.0005 1-acylglycerol-3P-docosa + 0.0005 1-acylglycerol-3P-eico + 0.0036 1-acylglycerol-3P-gamma-lin + 0.0005 1-acylglycerol-3P-heneico + 0.0005 1-acylglycerol-3P-heptade + 0.0005 1-acylglycerol-3P-hexacosa + 0.0005 1-acylglycerol-3P-hexecose + 0.0005 1-acylglycerol-3P-laur + 0.2479 1-acylglycerol-3P-lin + 0.0047 1-acylglycerol-3P-linolen + 0.0054 1-acylglycerol-3P-myrist + 0.0005 1-acylglycerol-3P-nanode + 0.1143 1-acylglycerol-3P-ol + 0.2781 1-acylglycerol-3P-palm + 0.0005 1-acylglycerol-3P-palmn + 0.0005 1-acylglycerol-3P-pentade + 0.1271 1-acylglycerol-3P-stea + 0.0005 1-acylglycerol-3P-tetraco + 0.0005 1-acylglycerol-3P-trico + 0.0005 1-acylglycerol-3P-tridec -> 1-acylglycerol-3P-LD-PC pool (liver tissue)  (cytosol)
   Evidence: PMID 16137924

32. MAR00557
   0.0005 1-acylglycerol-3P-10,13,16,19-doco + 0.0005 1-acylglycerol-3P-10,13,16-docosa + 0.0005 1-acylglycerol-3P-10-heptade + 0.0005 1-acylglycerol-3P-11,14,17-eico + 0.0005 1-acylglycerol-3P-11,14-eicosa + 0.0005 1-acylglycerol-3P-11-docose + 0.0005 1-acylglycerol-3P-11-eico + 0.0005 1-acylglycerol-3P-12,15,18,21-tetra + 0.0005 1-acylglycerol-3P-13,16,19-doco + 0.0005 1-acylglycerol-3P-13,16-docosa + 0.0005 1-acylglycerol-3P-13-docose + 0.0005 1-acylglycerol-3P-13-eicose + 0.0005 1-acylglycerol-3P-13-octade + 0.0005 1-acylglycerol-3P-15-tetra + 0.0459 1-acylglycerol-3P-4,7,10,13,16,19-doco + 0.0052 1-acylglycerol-3P-4,7,10,13,16-docosa + 0.0221 1-acylglycerol-3P-5,8,11,14,17-eico + 0.0005 1-acylglycerol-3P-5,8,11-eico + 0.0005 1-acylglycerol-3P-5-tetrade + 0.0005 1-acylglycerol-3P-6,9,12,15,18,21-tetra + 0.0005 1-acylglycerol-3P-6,9,12,15,18-tetraco + 0.0025 1-acylglycerol-3P-6,9,12,15-octa + 0.0005 1-acylglycerol-3P-6,9-octa + 0.0067 1-acylglycerol-3P-7,10,13,16,19-docosa + 0.0007 1-acylglycerol-3P-7,10,13,16-docosa + 0.0327 1-acylglycerol-3P-7-hexade + 0.0005 1-acylglycerol-3P-7-octade + 0.0005 1-acylglycerol-3P-7-tetrade + 0.0163 1-acylglycerol-3P-8,11,14,17-eico + 0.0005 1-acylglycerol-3P-8,11-eico + 0.0005 1-acylglycerol-3P-9,12,15,18,21-tetra + 0.0005 1-acylglycerol-3P-9,12,15,18-tetraco + 0.0005 1-acylglycerol-3P-9-eicose + 0.0005 1-acylglycerol-3P-9-heptade + 0.0005 1-acylglycerol-3P-9-octade + 0.0005 1-acylglycerol-3P-9-tetrade + 0.2125 1-acylglycerol-3P-arach + 0.0285 1-acylglycerol-3P-cis-vac + 0.0411 1-acylglycerol-3P-dihomo-gamma + 0.0005 1-acylglycerol-3P-docosa + 0.0005 1-acylglycerol-3P-eico + 0.0011 1-acylglycerol-3P-gamma-lin + 0.0005 1-acylglycerol-3P-heneico + 0.0005 1-acylglycerol-3P-heptade + 0.0005 1-acylglycerol-3P-hexacosa + 0.0005 1-acylglycerol-3P-hexecose + 0.0005 1-acylglycerol-3P-laur + 0.1312 1-acylglycerol-3P-lin + 0.0166 1-acylglycerol-3P-linolen + 0.0319 1-acylglycerol-3P-myrist + 0.0005 1-acylglycerol-3P-nanode + 0.0619 1-acylglycerol-3P-ol + 0.1243 1-acylglycerol-3P-palm + 0.0005 1-acylglycerol-3P-palmn + 0.0005 1-acylglycerol-3P-pentade + 0.1983 1-acylglycerol-3P-stea + 0.0005 1-acylglycerol-3P-tetraco + 0.0005 1-acylglycerol-3P-trico + 0.0005 1-acylglycerol-3P-tridec -> 1-acylglycerol-3P-LD-PE pool (liver tissue)  (cytosol)
   Evidence: PMID 16137925